Lipopolysaccharide biosynthesis in Agrobacterium fabrum str. C58
Subsystem of Agrobacterium tumefaciens str. C58 (ModelSEED/ProjectNotebooks), a genome-scale metabolic model of Agrobacterium fabrum str. C58. It holds 18 reactions and 12 genes.
The model file names no subsystems; reactions are grouped by the subsystem or pathway that their identifiers have in BiGG, VMH, KEGG or MetaCyc, so a group may be only a fragment of its pathway.

1. 2-Dehydro-3-deoxy-D-octonate-8-phosphate (rxn02331), EC 2.5.1.55, 4.1.2.16
   H2O + D-Arabinose5-phosphate + Phosphoenolpyruvate -> H+ + 3-Deoxy-D-manno-octulosonate8-phosphate + Phosphate  (cytosol)
   Genes: peg_1831

2. 3-Deoxy-D-manno-octulosonate-8-phosphate 8-phosphohydrolase (rxn02404), EC 3.1.3.45
   H2O + 3-Deoxy-D-manno-octulosonate8-phosphate -> KDO + H+ + Phosphate  (cytosol)
   Genes: GAP

3. CTP:3-deoxy-D-manno-octulosonate cytidylyltransferase (rxn02405), EC 2.7.7.38
   CTP + KDO -> PPi + CMP-KDO  (cytosol)
   Genes: peg_868

4. 3-deoxy-D-manno-octulosonic acid transferase (rxn03182), EC 2.4.99.12
   Lipid IV(A) + CMP-KDO <-> CMP + KDO-lipid IV(A)  (cytosol)
   Genes: peg_1059

5. 3-deoxy-D-manno-octulosonic acid transferase (rxn03439), EC 2.4.99.13
   CMP-KDO + KDO-lipid IV(A) <-> CMP + kdo2-lipid iva  (cytosol)
   Genes: peg_1059

6. Endotoxin Synthesis (lauroyl transferase) (rxn06865), EC 2.3.1.-, 2.3.1.241
   Dodecanoyl-ACP + kdo2-lipid iva -> Lauroyl-KDO2-lipid IV(A) + ACP  (cytosol)
   Genes: peg_2643

7. Endotoxin Synthesis (myristoyl transferase) (rxn06848), EC 2.3.1.-
   Myristoyl-ACP + Lauroyl-KDO2-lipid IV(A) -> kdo2-lipid a + ACP  (cytosol)
   Genes: INITIAL

8. (R)-3-Hydroxytetradecanoly-[acyl-carrier-protein]:UDP-N-acetyl- (rxn06729), EC 2.3.1.129
   UDP-N-acetylglucosamine + HMA -> UDP-3-O-(beta-hydroxymyristoyl)-N-acetylglucosamine + ACP  (cytosol)
   Genes: peg_1725

9. UDP-3-O-acetylglucosamine deacetylase (rxn03146), EC 3.5.1.108
   H2O + UDP-3-O-(beta-hydroxymyristoyl)-N-acetylglucosamine <-> UDP-3-O-(beta-hydroxymyristoyl)-D-glucosamine + Acetate  (cytosol)
   Genes: peg_453

10. UDP-3-O-(3-hydroxymyristoyl)glucosamine acyltransferase (rxn06723), EC 2.3.1.191
   UDP-3-O-(beta-hydroxymyristoyl)-D-glucosamine + HMA -> UDP-2,3-bis(3-hydroxytetradecanoyl)glucosamine + H+ + ACP  (cytosol)
   Genes: peg_1723

11. UDP-2,3-bis(3-hydroxytetradecanoyl)glucosamine diphosphatase (rxn03130), EC 3.6.1.54
   H2O + UDP-2,3-bis(3-hydroxytetradecanoyl)glucosamine -> Lipid X + UMP  (cytosol)
   Genes: INITIAL

12. UDP-2,3-bis(3-hydroxytetradecanoyl)-beta-D-glucosamine:2,3-bis-(3- (rxn03159), EC 2.4.1.182
   UDP-2,3-bis(3-hydroxytetradecanoyl)glucosamine + Lipid X <-> Lipid A disaccharide + UDP  (cytosol)
   Genes: peg_77 or peg_1727

13. ATP:2,3,2',3'-tetrakis(3-hydroxytetradecanoyl)-D-glucosaminyl-beta- (rxn03181), EC 2.7.1.130
   Lipid A disaccharide + ATP <-> Lipid IV(A) + ADP  (cytosol)
   Genes: peg_1061

14. sedoheptulose 7-phosphate isomerase (rxn03917), EC 5.3.1.28
   Sedoheptulose7-phosphate <-> D-Glycero-D-manno-heptose7-phosphate  (cytosol)
   Genes: INITIAL

15. D-glycero-D-manno-heptose 7-phosphate kinase (rxn03918), EC 2.7.1.167
   D-Glycero-D-manno-heptose7-phosphate + ATP <-> ADP + D-Glycero-D-manno-heptose1-7-bisphosphate  (cytosol)
   Genes: INITIAL

16. D-glycero-D-manno-heptose 1,7-bisphosphate phosphatase (rxn03919), EC 3.1.3.82
   H2O + D-Glycero-D-manno-heptose1-7-bisphosphate -> H+ + Phosphate + D-Glycero-D-manno-heptose1-phosphate  (cytosol)
   Genes: INITIAL

17. D-glycero-D-manno-hepose 1-phosphate adenyltransferase (rxn03916), EC 2.7.7.70
   ATP + D-Glycero-D-manno-heptose1-phosphate <-> PPi + ADP-D-glycero-D-manno-heptose  (cytosol)
   Genes: INITIAL

18. ADP-D-glycero-D-manno-heptose 6-epimerase (rxn03511), EC 5.1.3.20
   ADP-D-glycero-D-manno-heptose <-> ADP-L-glycero-D-manno-heptose  (cytosol)
   Genes: INITIAL